# Biosynthesis of cofactors - Microbacterium sufflavum
KEGG pathway msuf01240
Organism: Microbacterium sufflavum (Prokaryotes > Bacteria > Actinomycetota > Microbacterium)
Derived from the reference map by orthology, which does not show that the pathway is active here.
Only part of this genome's gene assignments is listed here.
Class: Pathway map

NAD biosynthesis, aspartate => quinolinate => NAD (module M00115, complete in this genome):
1. L-Aspartate => Iminoaspartate. L-Aspartate + Oxygen <=> Iminoaspartate + Hydrogen peroxide (R00481, EC 1.4.3.16). Catalysed by L-aspartate oxidase: nadB (KV394_10980).
2. Iminoaspartate => Quinolinate. Quinolinate + 2 H2O + Orthophosphate <=> Iminoaspartate + Glycerone phosphate (R04292, EC 2.5.1.72). Catalysed by quinolinate synthase: nadA (KV394_10985).
3. Quinolinate => Nicotinate D-ribonucleotide. Nicotinate D-ribonucleotide + Diphosphate + CO2 <=> Quinolinate + 5-Phospho-alpha-D-ribose 1-diphosphate (R03348, EC 2.4.2.19). Catalysed by nicotinate-nucleotide pyrophosphorylase (carboxylating): nadC (KV394_10975).
4. Nicotinate D-ribonucleotide => Deamino-NAD+. ATP + Nicotinate D-ribonucleotide <=> Diphosphate + Deamino-NAD+ (R03005, EC 2.7.7.18). Catalysed by nicotinate-nucleotide adenylyltransferase: nadD (KV394_15150).
5. Deamino-NAD+ => NAD+. ATP + Deamino-NAD+ + Ammonia <=> AMP + Diphosphate + NAD+ (R00189, EC 6.3.1.5). Catalysed by NAD+ synthase: nadE (KV394_08705).

Lipoic acid biosynthesis, plants and bacteria, octanoyl-ACP => dihydrolipoyl-E2/H (module M00881, complete in this genome):
1. Octanoyl-[acp] => [Lipoyl-carrier protein E2]-N6-octanoyl-L-lysine. Octanoyl-[acp] + Lipoyl-carrier protein E2 <=> [Lipoyl-carrier protein E2]-N6-octanoyl-L-lysine + Acyl-carrier protein (R12427, EC 2.3.1.181). Catalysed by lipoyl(octanoyl) transferase: lipB (KV394_13065).
2. [Lipoyl-carrier protein E2]-N6-octanoyl-L-lysine => Enzyme N6-(dihydrolipoyl)lysine. [Lipoyl-carrier protein E2]-N6-octanoyl-L-lysine + [Fe-S] cluster scaffold protein carrying a [4Fe-4S]2+ cluster + 2 S-Adenosyl-L-methionine + 2 Reduced [2Fe-2S] ferredoxin + 8 H+ <=> Enzyme N6-(dihydrolipoyl)lysine + [Fe-S] cluster scaffold protein + 2 Hydrogen sulfide + 4 Fe2+ + 2 L-Methionine + 2 5'-Deoxyadenosine + 2 Oxidized [2Fe-2S] ferredoxin (R12423, EC 2.8.1.8). Catalysed by lipoyl synthase: lipA (KV394_13060).
3. From the substrate of step 1: Octanoyl-[acp] => [Glycine cleavage system H]-N6-octanoyl-L-lysine. Octanoyl-[acp] + Glycine cleavage system H <=> [Glycine cleavage system H]-N6-octanoyl-L-lysine + Acyl-carrier protein (R12428, EC 2.3.1.181). Catalysed by lipoyl(octanoyl) transferase: lipB.
4. [Glycine cleavage system H]-N6-octanoyl-L-lysine => Dihydrolipoylprotein. [Glycine cleavage system H]-N6-octanoyl-L-lysine + [Fe-S] cluster scaffold protein carrying a [4Fe-4S]2+ cluster + 2 S-Adenosyl-L-methionine + 2 Reduced [2Fe-2S] ferredoxin + 8 H+ <=> Dihydrolipoylprotein + [Fe-S] cluster scaffold protein + 2 Hydrogen sulfide + 4 Fe2+ + 2 L-Methionine + 2 5'-Deoxyadenosine + 2 Oxidized [2Fe-2S] ferredoxin (R12424, EC 2.8.1.8). Catalysed by lipoyl synthase: lipA.

Adenine ribonucleotide biosynthesis, IMP => ADP,ATP (module M00049, complete in this genome):
1. IMP => N6-(1,2-Dicarboxyethyl)-AMP. GTP + IMP + L-Aspartate <=> GDP + Orthophosphate + N6-(1,2-Dicarboxyethyl)-AMP (R01135, EC 6.3.4.4). Catalysed by adenylosuccinate synthase: KV394_05780.
2. N6-(1,2-Dicarboxyethyl)-AMP => AMP. N6-(1,2-Dicarboxyethyl)-AMP <=> Fumarate + AMP (R01083, EC 4.3.2.2). Catalysed by adenylosuccinate lyase: purB (KV394_04430).
3. AMP => ADP. Reaction R00127 or R00333.
4. ADP => ATP. ATP + NDP <=> ADP + Nucleoside triphosphate (R00331, EC 2.7.4.6). Catalysed by nucleoside-diphosphate kinase: ndk (KV394_15200).

Coenzyme A biosynthesis, pantothenate => CoA (module M00120, complete in this genome):
1. Pantothenate => D-4'-Phosphopantothenate. ATP + Pantothenate <=> ADP + D-4'-Phosphopantothenate (R03018, EC 2.7.1.33). Catalysed by type I pantothenate kinase: coaA (KV394_09365).
2. D-4'-Phosphopantothenate => (R)-4'-Phosphopantothenoyl-L-cysteine. Reaction R04230 or R04231.
3. (R)-4'-Phosphopantothenoyl-L-cysteine => Pantetheine 4'-phosphate. Reaction R03269.
4. Pantetheine 4'-phosphate => Dephospho-CoA. ATP + Pantetheine 4'-phosphate <=> Diphosphate + Dephospho-CoA (R03035, EC 2.7.7.3). Catalysed by pantetheine-phosphate adenylyltransferase: coaD (KV394_13000).
5. Dephospho-CoA => CoA. ATP + Dephospho-CoA <=> ADP + CoA (R00130, EC 2.7.1.24). Catalysed by dephospho-CoA kinase: coaE (KV394_02630), coaE (KV394_15530).

Pyrimidine ribonucleotide biosynthesis, UMP => UDP/UTP,CDP/CTP (module M00052, partly present):
1. UMP <=> UDP. ATP + UMP <=> ADP + UDP (R00158, EC 2.7.4.22). Catalysed by uridylate kinase: pyrH (KV394_13210).
2. UDP <=> UTP. ATP + UDP <=> ADP + UTP (R00156, EC 2.7.4.6). Catalysed by nucleoside-diphosphate kinase: ndk.
3. UTP => CTP. Reaction R00571 or R00573.
4. CTP <=> CDP. ATP + CDP <=> ADP + CTP (R00570, EC 2.7.4.6). Catalysed by nucleoside-diphosphate kinase: ndk.

Further reactions:
  Isochorismate => 2-Succinyl-5-enolpyruvyl-6-hydroxy-3-cyclohexene-1-carboxylate. Isochorismate + 2-Oxoglutarate <=> 2-Succinyl-5-enolpyruvyl-6-hydroxy-3-cyclohexene-1-carboxylate + CO2 (R08165, EC 2.2.1.9). Catalysed by 2-succinyl-5-enolpyruvyl-6-hydroxy-3-cyclohexene-1-carboxylate synthase: menD (KV394_01335).
  L-Glutamate => L-Glutamyl-tRNA(Glu). tRNA(Glu) + L-Glutamate + ATP <=> L-Glutamyl-tRNA(Glu) + Diphosphate + AMP (R05578, EC 6.1.1.17). Catalysed by glutamyl-tRNA synthetase: gltX (KV394_12845).
  5-Aminolevulinate => Porphobilinogen. 2 5-Aminolevulinate <=> Porphobilinogen + 2 H2O (R00036, EC 4.2.1.24). Catalysed by porphobilinogen synthase: hemB (KV394_03435).
  Porphobilinogen => Hydroxymethylbilane. 4 Porphobilinogen + H2O <=> Hydroxymethylbilane + 4 Ammonia (R00084, EC 2.5.1.61). Catalysed by hydroxymethylbilane synthase: hemC (KV394_03445).
  Uroporphyrinogen III => Coproporphyrinogen III. Uroporphyrinogen III <=> Coproporphyrinogen III + 4 CO2 (R03197, EC 4.1.1.37). Catalysed by uroporphyrinogen decarboxylase: hemE (KV394_03475).
  GTP => 2,5-Diamino-6-(5-phospho-D-ribosylamino)pyrimidin-4(3H)-one. GTP + 4 H2O <=> Formate + 2,5-Diamino-6-(5-phospho-D-ribosylamino)pyrimidin-4(3H)-one + 2 Orthophosphate (R00425, EC 3.5.4.25). Catalysed by GTP cyclohydrolase II: KV394_04465; 3,4-dihydroxy 2-butanone 4-phosphate synthase / GTP cyclohydrolase II: ribA (KV394_10600).
  2,5-Diamino-6-(5-phospho-D-ribosylamino)pyrimidin-4(3H)-one => 5-Amino-6-(5'-phosphoribosylamino)uracil. 2,5-Diamino-6-(5-phospho-D-ribosylamino)pyrimidin-4(3H)-one + H2O <=> 5-Amino-6-(5'-phosphoribosylamino)uracil + Ammonia (R03459, EC 3.5.4.26). Catalysed by diaminohydroxyphosphoribosylaminopyrimidine deaminase / 5-amino-6-(5-phosphoribosylamino)uracil reductase: ribD (KV394_10610).
  5-Amino-6-(5'-phosphoribosylamino)uracil => 5-Amino-6-(5'-phospho-D-ribitylamino)uracil. 5-Amino-6-(5'-phospho-D-ribitylamino)uracil + NADP+ <=> 5-Amino-6-(5'-phosphoribosylamino)uracil + NADPH + H+ (R03458, EC 1.1.1.193). Catalysed by diaminohydroxyphosphoribosylaminopyrimidine deaminase / 5-amino-6-(5-phosphoribosylamino)uracil reductase: ribD.
  D-Ribulose 5-phosphate => L-3,4-Dihydroxybutan-2-one 4-phosphate. D-Ribulose 5-phosphate <=> L-3,4-Dihydroxybutan-2-one 4-phosphate + Formate (R07281, EC 4.1.99.12). Catalysed by 3,4-dihydroxy 2-butanone 4-phosphate synthase / GTP cyclohydrolase II: ribA.
  5-Amino-6-(1-D-ribitylamino)uracil + L-3,4-Dihydroxybutan-2-one 4-phosphate => 6,7-Dimethyl-8-(D-ribityl)lumazine. 5-Amino-6-(1-D-ribitylamino)uracil + L-3,4-Dihydroxybutan-2-one 4-phosphate <=> 6,7-Dimethyl-8-(D-ribityl)lumazine + 2 H2O + Orthophosphate (R04457, EC 2.5.1.78). Catalysed by 6,7-dimethyl-8-ribityllumazine synthase: ribH (KV394_10595).
  Thiamin monophosphate => Thiamin diphosphate. ATP + Thiamin monophosphate <=> ADP + Thiamin diphosphate (R00617, EC 2.7.4.16). Catalysed by thiamine-monophosphate kinase: thiL (KV394_12985).
  L-Tryptophan => L-Formylkynurenine. L-Tryptophan + Oxygen <=> L-Formylkynurenine (R00678, EC 1.13.11.11). Catalysed by tryptophan 2,3-dioxygenase: KV394_01740.
  7,8-Dihydroneopterin => 6-(Hydroxymethyl)-7,8-dihydropterin. 7,8-Dihydroneopterin <=> Glycolaldehyde + 6-(Hydroxymethyl)-7,8-dihydropterin (R03504, EC 4.1.2.25). Catalysed by 7,8-dihydroneopterin aldolase/epimerase/oxygenase: folB (KV394_08110).
  6-(Hydroxymethyl)-7,8-dihydropterin => Dihydropteroate. 6-(Hydroxymethyl)-7,8-dihydropterin + 4-Aminobenzoate <=> Dihydropteroate + H2O (R03066, EC 2.5.1.15). Catalysed by dihydropteroate synthase: folP (KV394_08105).
  6-Hydroxymethyl-7,8-dihydropterin diphosphate => Dihydropteroate. 6-Hydroxymethyl-7,8-dihydropterin diphosphate + 4-Aminobenzoate <=> Diphosphate + Dihydropteroate (R03067, EC 2.5.1.15). Catalysed by dihydropteroate synthase: folP.
  D-Glucose 1-phosphate => UDP-glucose. UTP + D-Glucose 1-phosphate <=> Diphosphate + UDP-glucose (R00289, EC 2.7.7.9). Catalysed by UTP--glucose-1-phosphate uridylyltransferase: galU (KV394_00020).
  2-Oxo-3-hydroxy-4-phosphobutanoate <=> O-Phospho-4-hydroxy-L-threonine. O-Phospho-4-hydroxy-L-threonine + 2-Oxoglutarate <=> 2-Oxo-3-hydroxy-4-phosphobutanoate + L-Glutamate (R05085, EC 2.6.1.52). Catalysed by phosphoserine aminotransferase: serC (KV394_00135).
  L-Glutamine => Carbamoyl phosphate. 2 ATP + L-Glutamine + HCO3- + H2O <=> 2 ADP + Orthophosphate + L-Glutamate + Carbamoyl phosphate (R00575, EC 6.3.5.5). Catalysed by carbamoyl-phosphate synthase small subunit: carA (KV394_13880).
  Orotate + 5-Phospho-alpha-D-ribose 1-diphosphate => Orotidine 5'-phosphate. Orotidine 5'-phosphate + Diphosphate <=> Orotate + 5-Phospho-alpha-D-ribose 1-diphosphate (R01870, EC 2.4.2.10). Catalysed by orotate phosphoribosyltransferase: pyrE (KV394_03675).
  Orotidine 5'-phosphate => UMP. Orotidine 5'-phosphate <=> UMP + CO2 (R00965, EC 4.1.1.23). Catalysed by orotidine-5'-phosphate decarboxylase: pyrF (KV394_13870).
  (2S)-2-Phospholactate => (2S)-Lactyl-2-diphospho-5'-guanosine. (2S)-2-Phospholactate + GTP <=> (2S)-Lactyl-2-diphospho-5'-guanosine + Diphosphate (R09397, EC 2.7.7.68). Catalysed by 2-phospho-L-lactate/phosphoenolpyruvate guanylyltransferase: cofC (KV394_04895).
  (2S)-Lactyl-2-diphospho-5'-guanosine + 7,8-Didemethyl-8-hydroxy-5-deazariboflavin => Coenzyme F420-0. 7,8-Didemethyl-8-hydroxy-5-deazariboflavin + (2S)-Lactyl-2-diphospho-5'-guanosine <=> Coenzyme F420-0 + GMP (R09398, EC 2.7.8.28). Catalysed by LPPG:FO 2-phospho-L-lactate transferase: cofD (KV394_04890).
  (2R)-O-Phospho-3-sulfolactate => (2R)-3-Sulfolactate. (2R)-O-Phospho-3-sulfolactate + H2O <=> (2R)-3-Sulfolactate + Orthophosphate (R05789, EC 3.1.3.71). Catalysed by 2-phosphosulfolactate phosphatase: KV394_08980.
  GTP => (8S)-3',8-Cyclo-7,8-dihydroguanosine 5'-triphosphate. GTP + S-Adenosyl-L-methionine + Reduced acceptor <=> (8S)-3',8-Cyclo-7,8-dihydroguanosine 5'-triphosphate + 5'-Deoxyadenosine + L-Methionine + Acceptor (R09394, EC 4.1.99.22). Catalysed by GTP 3',8-cyclase: moaA (KV394_02285).
  (8S)-3',8-Cyclo-7,8-dihydroguanosine 5'-triphosphate => Precursor Z. (8S)-3',8-Cyclo-7,8-dihydroguanosine 5'-triphosphate + H2O <=> Precursor Z + Diphosphate (R11372, EC 4.6.1.17). Catalysed by cyclic pyranopterin monophosphate synthase: moaC (KV394_02225).
  3-Aminopropanal => beta-Alanine. 3-Aminopropanal + NAD+ + H2O <=> beta-Alanine + NADH + H+ (R00904, EC 1.2.1.3). Catalysed by aldehyde dehydrogenase (NAD+): KV394_15375.
  D-Ribose 5-phosphate + D-Glyceraldehyde 3-phosphate + L-Glutamine => Pyridoxal phosphate. D-Ribose 5-phosphate + D-Glyceraldehyde 3-phosphate + L-Glutamine <=> Pyridoxal phosphate + L-Glutamate + 3 H2O + Orthophosphate (R10089, EC 4.3.3.6). Catalysed by pyridoxal 5'-phosphate synthase pdxS subunit: pdxS (KV394_14065); pyridoxal 5'-phosphate synthase pdxT subunit: pdxT (KV394_14060).
  5-(2-Hydroxyethyl)-4-methylthiazole => 4-Methyl-5-(2-phosphooxyethyl)thiazole. ATP + 5-(2-Hydroxyethyl)-4-methylthiazole <=> ADP + 4-Methyl-5-(2-phosphooxyethyl)thiazole (R04448, EC 2.7.1.50). Catalysed by hydroxyethylthiazole kinase: thiM (KV394_16215).
  Enzyme N6-(dihydrolipoyl)lysine <=> Enzyme N6-(lipoyl)lysine. Enzyme N6-(dihydrolipoyl)lysine + NAD+ <=> Enzyme N6-(lipoyl)lysine + NADH + H+ (R07618, EC 1.8.1.4). Catalysed by dihydrolipoyl dehydrogenase: lpdA (KV394_14420), lpdA (KV394_15865).
  Pyridoxal <=> Pyridoxal phosphate. ATP + Pyridoxal <=> ADP + Pyridoxal phosphate (R00174, EC 2.7.1.35). Catalysed by pyridoxine kinase: pdxY (KV394_14075).
  L-Methionine => S-Adenosyl-L-methionine. Orthophosphate + Diphosphate + S-Adenosyl-L-methionine <=> ATP + L-Methionine + H2O (R00177, EC 2.5.1.6). Catalysed by S-adenosylmethionine synthetase: metK (KV394_13855).
  Pyridoxine <=> Pyridoxine phosphate. ATP + Pyridoxine <=> ADP + Pyridoxine phosphate (R01909, EC 2.7.1.35). Catalysed by pyridoxine kinase: pdxY.

Other genes on the map:
  folK (KV394_08115): 2-amino-4-hydroxy-6-hydroxymethyldihydropteridine diphosphokinase [K00950; EC 2.7.6.3]

Modules complete in this genome:
  Adenine ribonucleotide biosynthesis, IMP => ADP,ATP (M00049)
  NAD biosynthesis, aspartate => quinolinate => NAD (M00115)
  Coenzyme A biosynthesis, pantothenate => CoA (M00120)
  Lipoic acid biosynthesis, plants and bacteria, octanoyl-ACP => dihydrolipoyl-E2/H (M00881)
  Pyridoxal phosphate biosynthesis, R5P + glyceraldehyde-3P + glutamine => pyridoxal-P (M00916)
